# Biosynthesis of amino acids - Streptomyces sp. CCM_MD2014
KEGG pathway strd01230
Organism: Streptomyces sp. CCM_MD2014 (Prokaryotes > Bacteria > Actinomycetota > Streptomyces)
Derived from the reference map by orthology, which does not show that the pathway is active here.
Class: Pathway map

This map presents a modular architecture of the biosynthesis pathways of twenty amino acids, which may be viewed as consisting of the core part and its extensions. The core part is the KEGG module for conversion of three-carbon compounds from glyceraldehyde-3P to pyruvate, together with the pathways around serine and glycine. This KEGG module is the most conserved one in the KEGG MODULE database and is found in almost all the completely sequenced genomes. The extensions are the pathways containing the reaction modules RM001, RM033, RM032, and RM002 for biosynthesis of branched-chain amino acids (left) and basic amino acids (bottom), and the pathways for biosynthesis of histidine and aromatic amino acids (top right). It is interesting to note that the so-called essential amino acids that cannot be synthesized in human and other organisms generally appear in these extensions. Furthermore, the bottom extension of basic amino acids appears to be most divergent containing multiple pathways for lysine biosynthesis and multiple gene sets for arginine biosynthesis.

## Valine/isoleucine biosynthesis, pyruvate => valine / 2-oxobutanoate => isoleucine (module M00019, complete in this genome)
Step 1: Pyruvate => (S)-2-Acetolactate. (S)-2-Acetolactate + CO2 <=> 2 Pyruvate (R00226, EC 2.2.1.6). Catalysed by acetolactate synthase I/II/III large subunit: NI25_11655, NI25_24775, NI25_25010; acetolactate synthase I/III small subunit: NI25_11650.
Step 2: (S)-2-Acetolactate <=> 3-Hydroxy-3-methyl-2-oxobutanoic acid (R05071, EC 1.1.1.86). Catalysed by ketol-acid reductoisomerase: NI25_11645.
Step 3: 3-Hydroxy-3-methyl-2-oxobutanoic acid => (R)-2,3-Dihydroxy-3-methylbutanoate. (R)-2,3-Dihydroxy-3-methylbutanoate + NADP+ <=> 3-Hydroxy-3-methyl-2-oxobutanoic acid + NADPH + H+ (R04440, EC 1.1.1.86). Catalysed by ketol-acid reductoisomerase: NI25_11645.
* Alternative to steps 2-3: (S)-2-Acetolactate => (R)-2,3-Dihydroxy-3-methylbutanoate. (R)-2,3-Dihydroxy-3-methylbutanoate + NADP+ <=> (S)-2-Acetolactate + NADPH + H+ (R04439, EC 1.1.1.86). Catalysed by ketol-acid reductoisomerase: NI25_11645.
Step 4: (R)-2,3-Dihydroxy-3-methylbutanoate => 3-Methyl-2-oxobutanoic acid. (R)-2,3-Dihydroxy-3-methylbutanoate <=> 3-Methyl-2-oxobutanoic acid + H2O (R04441, EC 4.2.1.9). Catalysed by dihydroxy-acid dehydratase: NI25_16875.
Step 5: 3-Methyl-2-oxobutanoic acid <=> L-Valine. L-Valine + 2-Oxoglutarate <=> 3-Methyl-2-oxobutanoic acid + L-Glutamate (R01214, EC 2.6.1.42). Catalysed by branched-chain amino acid aminotransferase: NI25_11605, NI25_31465.
Step 6: New starting compound: 2-Oxobutanoate => (S)-2-Aceto-2-hydroxybutanoate. Pyruvate + 2-Oxobutanoate <=> (S)-2-Aceto-2-hydroxybutanoate + CO2 (R08648, EC 2.2.1.6). Catalysed by acetolactate synthase I/II/III large subunit: NI25_11655, NI25_24775, NI25_25010; acetolactate synthase I/III small subunit: NI25_11650.
Step 7: (S)-2-Aceto-2-hydroxybutanoate <=> (R)-3-Hydroxy-3-methyl-2-oxopentanoate (R05069, EC 1.1.1.86). Catalysed by ketol-acid reductoisomerase: NI25_11645.
Step 8: (R)-3-Hydroxy-3-methyl-2-oxopentanoate => (R)-2,3-Dihydroxy-3-methylpentanoate. (R)-2,3-Dihydroxy-3-methylpentanoate + NADP+ <=> (R)-3-Hydroxy-3-methyl-2-oxopentanoate + NADPH + H+ (R05068, EC 1.1.1.86). Catalysed by ketol-acid reductoisomerase: NI25_11645.
Step 9: (R)-2,3-Dihydroxy-3-methylpentanoate => (S)-3-Methyl-2-oxopentanoic acid. (R)-2,3-Dihydroxy-3-methylpentanoate <=> (S)-3-Methyl-2-oxopentanoic acid + H2O (R05070, EC 4.2.1.9). Catalysed by dihydroxy-acid dehydratase: NI25_16875.
Step 10: (S)-3-Methyl-2-oxopentanoic acid <=> L-Isoleucine. L-Isoleucine + 2-Oxoglutarate <=> (S)-3-Methyl-2-oxopentanoic acid + L-Glutamate (R02199, EC 2.6.1.42). Catalysed by branched-chain amino acid aminotransferase: NI25_11605, NI25_31465.

## Lysine biosynthesis, succinyl-DAP pathway, aspartate => lysine (module M00016, complete in this genome)
Step 1: L-Aspartate => 4-Phospho-L-aspartate. ATP + L-Aspartate <=> ADP + 4-Phospho-L-aspartate (R00480, EC 2.7.2.4). Catalysed by aspartate kinase: NI25_17710.
Step 2: 4-Phospho-L-aspartate => L-Aspartate 4-semialdehyde. L-Aspartate 4-semialdehyde + Orthophosphate + NADP+ <=> 4-Phospho-L-aspartate + NADPH + H+ (R02291, EC 1.2.1.11). Catalysed by aspartate-semialdehyde dehydrogenase: NI25_17705, NI25_25785.
Step 3: L-Aspartate 4-semialdehyde => (2S,4S)-4-Hydroxy-2,3,4,5-tetrahydrodipicolinate. L-Aspartate 4-semialdehyde + Pyruvate <=> (2S,4S)-4-Hydroxy-2,3,4,5-tetrahydrodipicolinate + H2O (R10147, EC 4.3.3.7). Catalysed by 4-hydroxy-tetrahydrodipicolinate synthase: NI25_10520, NI25_29630, NI25_29755, NI25_34225.
Step 4: (2S,4S)-4-Hydroxy-2,3,4,5-tetrahydrodipicolinate => 2,3,4,5-Tetrahydrodipicolinate. 2,3,4,5-Tetrahydrodipicolinate + NAD+ + H2O <=> (2S,4S)-4-Hydroxy-2,3,4,5-tetrahydrodipicolinate + NADH + H+ (R04198, EC 1.17.1.8). Catalysed by 4-hydroxy-tetrahydrodipicolinate reductase: NI25_10545. Alternatively: 2,3,4,5-Tetrahydrodipicolinate + NADP+ + H2O <=> (2S,4S)-4-Hydroxy-2,3,4,5-tetrahydrodipicolinate + NADPH + H+ (R04199, EC 1.17.1.8). Catalysed by 4-hydroxy-tetrahydrodipicolinate reductase: NI25_10545.
Step 5: 2,3,4,5-Tetrahydrodipicolinate => N-Succinyl-2-L-amino-6-oxoheptanedioate. Succinyl-CoA + 2,3,4,5-Tetrahydrodipicolinate + H2O <=> CoA + N-Succinyl-2-L-amino-6-oxoheptanedioate (R04365, EC 2.3.1.117). Catalysed by 2,3,4,5-tetrahydropyridine-2,6-dicarboxylate N-succinyltransferase: NI25_29615.
Step 6: N-Succinyl-2-L-amino-6-oxoheptanedioate => N-Succinyl-LL-2,6-diaminoheptanedioate. N-Succinyl-LL-2,6-diaminoheptanedioate + 2-Oxoglutarate <=> N-Succinyl-2-L-amino-6-oxoheptanedioate + L-Glutamate (R04475, EC 2.6.1.17). Catalysed by acetylornithine/N-succinyldiaminopimelate aminotransferase: NI25_31285; N-succinyldiaminopimelate aminotransferase: NI25_17955.
Step 7: N-Succinyl-LL-2,6-diaminoheptanedioate => LL-2,6-Diaminoheptanedioate. N-Succinyl-LL-2,6-diaminoheptanedioate + H2O <=> Succinate + LL-2,6-Diaminoheptanedioate (R02734, EC 3.5.1.18). Catalysed by succinyl-diaminopimelate desuccinylase: NI25_13470.
Step 8: LL-2,6-Diaminoheptanedioate <=> meso-2,6-Diaminoheptanedioate (R02735, EC 5.1.1.7). Catalysed by diaminopimelate epimerase: NI25_10255.
Step 9: meso-2,6-Diaminoheptanedioate => L-Lysine. meso-2,6-Diaminoheptanedioate <=> L-Lysine + CO2 (R00451, EC 4.1.1.20). Catalysed by diaminopimelate decarboxylase: NI25_12475, NI25_23410.

## Histidine biosynthesis, PRPP => histidine (module M00026, complete in this genome)
Step 1: 5-Phospho-alpha-D-ribose 1-diphosphate => 1-(5-Phospho-D-ribosyl)-ATP. 1-(5-Phospho-D-ribosyl)-ATP + Diphosphate <=> ATP + 5-Phospho-alpha-D-ribose 1-diphosphate (R01071, EC 2.4.2.17). Catalysed by ATP phosphoribosyltransferase: NI25_32015.
Step 2: 1-(5-Phospho-D-ribosyl)-ATP => Phosphoribosyl-AMP. 1-(5-Phospho-D-ribosyl)-ATP + H2O <=> Phosphoribosyl-AMP + Diphosphate (R04035, EC 3.6.1.31). Catalysed by phosphoribosyl-ATP pyrophosphohydrolase: hisE (NI25_32010).
Step 3: Phosphoribosyl-AMP => 5-(5-Phospho-D-ribosylaminoformimino)-1-(5-phosphoribosyl)-imidazole-4-carboxamide. Phosphoribosyl-AMP + H2O <=> 5-(5-Phospho-D-ribosylaminoformimino)-1-(5-phosphoribosyl)-imidazole-4-carboxamide (R04037, EC 3.5.4.19). Catalysed by phosphoribosyl-AMP cyclohydrolase: NI25_28950.
Step 4: 5-(5-Phospho-D-ribosylaminoformimino)-1-(5-phosphoribosyl)-imidazole-4-carboxamide <=> N-(5'-Phospho-D-1'-ribulosylformimino)-5-amino-1-(5''-phospho-D-ribosyl)-4-imidazolecarboxamide (R04640, EC 5.3.1.16). Catalysed by phosphoribosyl isomerase A: NI25_28925.
Step 5: N-(5'-Phospho-D-1'-ribulosylformimino)-5-amino-1-(5''-phospho-D-ribosyl)-4-imidazolecarboxamide => D-erythro-1-(Imidazol-4-yl)glycerol 3-phosphate. N-(5'-Phospho-D-1'-ribulosylformimino)-5-amino-1-(5''-phospho-D-ribosyl)-4-imidazolecarboxamide + L-Glutamine <=> D-erythro-1-(Imidazol-4-yl)glycerol 3-phosphate + 1-(5'-Phosphoribosyl)-5-amino-4-imidazolecarboxamide + L-Glutamate (R04558, EC 4.3.2.10). Catalysed by imidazole glycerol-phosphate synthase subunit HisF: NI25_28935; imidazole glycerol-phosphate synthase subunit HisH: NI25_28920.
Step 6: D-erythro-1-(Imidazol-4-yl)glycerol 3-phosphate => 3-(Imidazol-4-yl)-2-oxopropyl phosphate. D-erythro-1-(Imidazol-4-yl)glycerol 3-phosphate <=> 3-(Imidazol-4-yl)-2-oxopropyl phosphate + H2O (R03457, EC 4.2.1.19). Catalysed by imidazoleglycerol-phosphate dehydratase: NI25_28910.
Step 7: 3-(Imidazol-4-yl)-2-oxopropyl phosphate => L-Histidinol phosphate. L-Histidinol phosphate + 2-Oxoglutarate <=> 3-(Imidazol-4-yl)-2-oxopropyl phosphate + L-Glutamate (R03243, EC 2.6.1.9). Catalysed by histidinol-phosphate aminotransferase: NI25_19475, NI25_26855, NI25_28905, NI25_29915.
Step 8: L-Histidinol phosphate => L-Histidinol. L-Histidinol phosphate + H2O <=> L-Histidinol + Orthophosphate (R03013, EC 3.1.3.15). Catalysed by histidinol-phosphatase: NI25_13125.
Step 9: L-Histidinol => L-Histidinal. L-Histidinol + NAD+ <=> L-Histidinal + NADH + H+ (R03012, EC 1.1.1.23). Catalysed by histidinol dehydrogenase: NI25_28900.
Step 10: L-Histidinal => L-Histidine. L-Histidinal + H2O + NAD+ <=> L-Histidine + NADH + H+ (R01163, EC 1.1.1.23). Catalysed by histidinol dehydrogenase: NI25_28900.

## Glycolysis, core module involving three-carbon compounds (module M00002, complete in this genome)
Step 1: Glycerone phosphate <=> D-Glyceraldehyde 3-phosphate. D-Glyceraldehyde 3-phosphate <=> Glycerone phosphate (R01015, EC 5.3.1.1). Catalysed by triosephosphate isomerase (TIM): NI25_01445, NI25_29440.
Step 2: D-Glyceraldehyde 3-phosphate <=> 3-Phospho-D-glyceroyl phosphate. D-Glyceraldehyde 3-phosphate + Orthophosphate + NAD+ <=> 3-Phospho-D-glyceroyl phosphate + NADH + H+ (R01061, EC 1.2.1.12). Catalysed by glyceraldehyde 3-phosphate dehydrogenase (phosphorylating): NI25_29430, NI25_34240, NI25_35775.
Step 3: 3-Phospho-D-glyceroyl phosphate <=> 3-Phospho-D-glycerate. ATP + 3-Phospho-D-glycerate <=> ADP + 3-Phospho-D-glyceroyl phosphate (R01512, EC 2.7.2.3). Catalysed by phosphoglycerate kinase: pgk (NI25_29435).
Step 4: 3-Phospho-D-glycerate <=> 2-Phospho-D-glycerate. 2-Phospho-D-glycerate <=> 3-Phospho-D-glycerate (R01518, EC 5.4.2.11). Catalysed by 2,3-bisphosphoglycerate-dependent phosphoglycerate mutase: NI25_21400.
Step 5: 2-Phospho-D-glycerate <=> Phosphoenolpyruvate. 2-Phospho-D-glycerate <=> Phosphoenolpyruvate + H2O (R00658, EC 4.2.1.11). Catalysed by enolase 1/2/3: eno (NI25_23310).
Step 6: Phosphoenolpyruvate => Pyruvate. ATP + Pyruvate <=> ADP + Phosphoenolpyruvate (R00200, EC 2.7.1.40). Catalysed by pyruvate kinase: NI25_12140, NI25_29095.

## Threonine biosynthesis, aspartate => homoserine => threonine (module M00018, complete in this genome)
Step 1: L-Aspartate => 4-Phospho-L-aspartate. Reaction R00480 (NI25_17710), as in step 1 of module M00016.
Step 2: 4-Phospho-L-aspartate => L-Aspartate 4-semialdehyde. Reaction R02291 (NI25_17705, NI25_25785), as in step 2 of module M00016.
Step 3: L-Aspartate 4-semialdehyde => L-Homoserine. L-Homoserine + NAD+ <=> L-Aspartate 4-semialdehyde + NADH + H+ (R01773, EC 1.1.1.3). Catalysed by homoserine dehydrogenase: NI25_00825, NI25_12470. Alternatively: L-Homoserine + NADP+ <=> L-Aspartate 4-semialdehyde + NADPH + H+ (R01775, EC 1.1.1.3). Catalysed by homoserine dehydrogenase: NI25_00825, NI25_12470.
Step 4: L-Homoserine => O-Phospho-L-homoserine. ATP + L-Homoserine <=> ADP + O-Phospho-L-homoserine (R01771, EC 2.7.1.39). Catalysed by homoserine kinase: NI25_12460.
Step 5: O-Phospho-L-homoserine => L-Threonine. O-Phospho-L-homoserine + H2O <=> L-Threonine + Orthophosphate (R01466, EC 4.2.3.1). Catalysed by threonine synthase: NI25_12465, NI25_21790.

## Ornithine biosynthesis, glutamate => ornithine (module M00028, complete in this genome)
Step 1: L-Glutamate => N-Acetyl-L-glutamate. Acetyl-CoA + L-Glutamate <=> CoA + N-Acetyl-L-glutamate (R00259, EC 2.3.1.1). Catalysed by amino-acid N-acetyltransferase: NI25_17010; glutamate N-acetyltransferase / amino-acid N-acetyltransferase: NI25_31275; N-acetylglutamate synthase: NI25_13495.
Step 2: N-Acetyl-L-glutamate => N-Acetyl-L-glutamate 5-phosphate. ATP + N-Acetyl-L-glutamate <=> ADP + N-Acetyl-L-glutamate 5-phosphate (R02649, EC 2.7.2.8). Catalysed by acetylglutamate kinase: NI25_31280.
Step 3: N-Acetyl-L-glutamate 5-phosphate => N-Acetyl-L-glutamate 5-semialdehyde. N-Acetyl-L-glutamate 5-semialdehyde + Orthophosphate + NADP+ <=> N-Acetyl-L-glutamate 5-phosphate + NADPH + H+ (R03443, EC 1.2.1.38). Catalysed by N-acetyl-gamma-glutamyl-phosphate reductase: NI25_31270.
Step 4: N-Acetyl-L-glutamate 5-semialdehyde => N-Acetylornithine. N-Acetylornithine + 2-Oxoglutarate <=> N-Acetyl-L-glutamate 5-semialdehyde + L-Glutamate (R02283, EC 2.6.1.11). Catalysed by acetylornithine/N-succinyldiaminopimelate aminotransferase: NI25_31285.
Step 5: N-Acetylornithine => L-Ornithine. N-Acetylornithine + L-Glutamate <=> L-Ornithine + N-Acetyl-L-glutamate (R02282, EC 2.3.1.35). Catalysed by glutamate N-acetyltransferase / amino-acid N-acetyltransferase: NI25_31275.

## Pentose phosphate pathway, non-oxidative phase, fructose-6P => ribose-5P (module M00007, complete in this genome)
Step 1: D-Fructose 6-phosphate + D-Glyceraldehyde 3-phosphate <=> D-Erythrose 4-phosphate + D-Xylulose 5-phosphate (R01067, EC 2.2.1.1). Catalysed by transketolase: NI25_05065, NI25_05910, NI25_24475, NI25_29520.
Step 2: D-Erythrose 4-phosphate + D-Fructose 6-phosphate <=> Sedoheptulose 7-phosphate + D-Glyceraldehyde 3-phosphate. Sedoheptulose 7-phosphate + D-Glyceraldehyde 3-phosphate <=> D-Erythrose 4-phosphate + D-Fructose 6-phosphate (R08575, EC 2.2.1.2). Catalysed by transaldolase: NI25_05070, NI25_29515.
Step 3: Sedoheptulose 7-phosphate + D-Glyceraldehyde 3-phosphate <=> D-Ribose 5-phosphate + D-Xylulose 5-phosphate (R01641, EC 2.2.1.1). Catalysed by transketolase: NI25_05065, NI25_05910, NI25_24475, NI25_29520.
Step 4: D-Xylulose 5-phosphate <=> D-Ribulose 5-phosphate. D-Ribulose 5-phosphate <=> D-Xylulose 5-phosphate (R01529, EC 5.1.3.1). Catalysed by ribulose-phosphate 3-epimerase: NI25_31885.
Step 5: D-Ribulose 5-phosphate <=> D-Ribose 5-phosphate. D-Ribose 5-phosphate <=> D-Ribulose 5-phosphate (R01056, EC 5.3.1.6). Catalysed by ribose 5-phosphate isomerase B: NI25_01450, NI25_25845, NI25_33130.

## Serine biosynthesis, glycerate-3P => serine (module M00020, complete in this genome)
Step 1: 3-Phospho-D-glycerate <=> 3-Phosphonooxypyruvate. 3-Phospho-D-glycerate + NAD+ <=> 3-Phosphonooxypyruvate + NADH + H+ (R01513, EC 1.1.1.95). Catalysed by D-3-phosphoglycerate dehydrogenase / 2-oxoglutarate reductase: NI25_11640.
Step 2: 3-Phosphonooxypyruvate <=> O-Phospho-L-serine. O-Phospho-L-serine + 2-Oxoglutarate <=> 3-Phosphonooxypyruvate + L-Glutamate (R04173, EC 2.6.1.52). Catalysed by phosphoserine aminotransferase: NI25_22095.
Step 3: O-Phospho-L-serine => L-Serine. O-Phospho-L-serine + H2O <=> L-Serine + Orthophosphate (R00582, EC 3.1.3.3). Catalysed by phosphoserine phosphatase: NI25_30165.

## Citrate cycle, first carbon oxidation, oxaloacetate => 2-oxoglutarate (module M00010, complete in this genome)
Step 1: Oxaloacetate + Acetyl-CoA => Citrate. Citrate + CoA <=> Acetyl-CoA + H2O + Oxaloacetate (R00351, EC 2.3.3.1). Catalysed by citrate synthase: NI25_10035, NI25_10040, NI25_22200, NI25_25265.
Step 2: Citrate => Isocitrate. Citrate <=> cis-Aconitate + H2O (R01325, EC 4.2.1.3). Catalysed by aconitate hydratase: acnA (NI25_09355). Then: Isocitrate <=> cis-Aconitate + H2O (R01900, EC 4.2.1.3). Catalysed by aconitate hydratase: acnA. Alternatively: Citrate <=> Isocitrate (R01324, EC 4.2.1.3). Catalysed by aconitate hydratase: acnA.
Step 3: Isocitrate => 2-Oxoglutarate. Isocitrate + NADP+ <=> Oxalosuccinate + NADPH + H+ (R01899, EC 1.1.1.42). Catalysed by isocitrate dehydrogenase: NI25_04180. Then: Oxalosuccinate <=> 2-Oxoglutarate + CO2 (R00268, EC 1.1.1.42). Catalysed by isocitrate dehydrogenase: NI25_04180. Alternatively: Isocitrate + NADP+ <=> 2-Oxoglutarate + CO2 + NADPH + H+ (R00267, EC 1.1.1.42). Catalysed by isocitrate dehydrogenase: NI25_04180.

## Proline biosynthesis, glutamate => proline (module M00015, complete in this genome)
Step 1: L-Glutamate => L-Glutamyl 5-phosphate. ATP + L-Glutamate <=> ADP + L-Glutamyl 5-phosphate (R00239, EC 2.7.2.11). Catalysed by glutamate 5-kinase: NI25_26105.
Step 2: L-Glutamyl 5-phosphate => L-Glutamate 5-semialdehyde. L-Glutamate 5-semialdehyde + Orthophosphate + NADP+ <=> L-Glutamyl 5-phosphate + NADPH + H+ (R03313, EC 1.2.1.41). Catalysed by glutamate-5-semialdehyde dehydrogenase: NI25_26115.
Step 3: L-Glutamate 5-semialdehyde => (S)-1-Pyrroline-5-carboxylate. L-Glutamate 5-semialdehyde <=> (S)-1-Pyrroline-5-carboxylate + H2O (R03314). Non-enzymatic.
Step 4: (S)-1-Pyrroline-5-carboxylate => L-Proline. L-Proline + NADP+ <=> (S)-1-Pyrroline-5-carboxylate + NADPH + H+ (R01251, EC 1.5.1.2). Catalysed by pyrroline-5-carboxylate reductase: NI25_16835.

## Arginine biosynthesis, ornithine => arginine (module M00844, complete in this genome)
Step 1: Carbamoyl phosphate + L-Ornithine => L-Citrulline. Carbamoyl phosphate + L-Ornithine <=> Orthophosphate + L-Citrulline (R01398, EC 2.1.3.3). Catalysed by ornithine carbamoyltransferase: NI25_09520.
Step 2: L-Citrulline + L-Aspartate => N-(L-Arginino)succinate. ATP + L-Citrulline + L-Aspartate <=> AMP + Diphosphate + N-(L-Arginino)succinate (R01954, EC 6.3.4.5). Catalysed by argininosuccinate synthase: NI25_34175.
Step 3: N-(L-Arginino)succinate => L-Arginine + Fumarate. N-(L-Arginino)succinate <=> Fumarate + L-Arginine (R01086, EC 4.3.2.1). Catalysed by argininosuccinate lyase: NI25_31320.

## Cysteine biosynthesis, homocysteine + serine => cysteine (module M00338, complete in this genome)
Step 1: L-Serine + L-Homocysteine => L-Cystathionine. L-Serine + L-Homocysteine <=> L-Cystathionine + H2O (R01290, EC 4.2.1.22). Catalysed by cystathionine beta-synthase: NI25_23390.
Step 2: L-Cystathionine => L-Cysteine. L-Cystathionine + H2O <=> L-Cysteine + Ammonia + 2-Oxobutanoate (R01001, EC 4.4.1.1). Catalysed by cystathionine gamma-lyase: NI25_19410.

## Methionine biosynthesis, aspartate => homoserine => methionine (module M00017, partly present)
Step 1: L-Aspartate => 4-Phospho-L-aspartate. Reaction R00480 (NI25_17710), as in step 1 of module M00016.
Step 2: 4-Phospho-L-aspartate => L-Aspartate 4-semialdehyde. Reaction R02291 (NI25_17705, NI25_25785), as in step 2 of module M00016.
Step 3: L-Aspartate 4-semialdehyde => L-Homoserine. Reaction R01773 (NI25_00825, NI25_12470), as in step 3 of module M00018. Alternatively: Reaction R01775 (NI25_00825, NI25_12470), as in step 3 of module M00018.
Step 4: L-Homoserine => O-Succinyl-L-homoserine. Reaction R01777. No gene is listed for this step.
Step 5: O-Succinyl-L-homoserine => L-Cystathionine. O-Succinyl-L-homoserine + L-Cysteine <=> L-Cystathionine + Succinate (R03260, EC 2.5.1.48). Catalysed by cystathionine gamma-synthase: NI25_14125.
Step 6: From the product of step 3: L-Homoserine => O-Phospho-L-homoserine. Reaction R01771 (NI25_12460), as in step 4 of module M00018.
Step 7: O-Phospho-L-homoserine => L-Cystathionine. Reaction R13363. No gene is listed for this step.
Step 8: L-Cystathionine => L-Homocysteine. L-Cystathionine + H2O <=> L-Homocysteine + Ammonia + Pyruvate (R01286, EC 4.4.1.13). Catalysed by cysteine-S-conjugate beta-lyase: NI25_02300.
Step 9: L-Homocysteine => L-Methionine. 5-Methyltetrahydrofolate + L-Homocysteine <=> Tetrahydrofolate + L-Methionine (R00946, EC 2.1.1.13). Catalysed by 5-methyltetrahydrofolate--homocysteine methyltransferase: NI25_30905.

## Shikimate pathway, phosphoenolpyruvate + erythrose-4P => chorismate (module M00022, partly present)
Step 1: Phosphoenolpyruvate + D-Erythrose 4-phosphate => 2-Dehydro-3-deoxy-D-arabino-heptonate 7-phosphate. Phosphoenolpyruvate + D-Erythrose 4-phosphate + H2O <=> 2-Dehydro-3-deoxy-D-arabino-heptonate 7-phosphate + Orthophosphate (R01826, EC 2.5.1.54). Catalysed by 3-deoxy-7-phosphoheptulonate synthase: NI25_24435, NI25_28600.
Step 2: 2-Dehydro-3-deoxy-D-arabino-heptonate 7-phosphate => 3-Dehydroquinate. 2-Dehydro-3-deoxy-D-arabino-heptonate 7-phosphate <=> 3-Dehydroquinate + Orthophosphate (R03083, EC 4.2.3.4). Catalysed by 3-dehydroquinate synthase: NI25_31740.
Step 3: 3-Dehydroquinate => 3-Dehydroshikimate. 3-Dehydroquinate <=> 3-Dehydroshikimate + H2O (R03084, EC 4.2.1.10). Catalysed by 3-dehydroquinate dehydratase II: NI25_29365.
Step 4: 3-Dehydroshikimate => Shikimate. Reaction R02413. No gene is listed for this step.
Step 5: Shikimate => Shikimate 3-phosphate. ATP + Shikimate <=> ADP + Shikimate 3-phosphate (R02412, EC 2.7.1.71). Catalysed by shikimate kinase: NI25_31735.
Step 6: Shikimate 3-phosphate => 5-O-(1-Carboxyvinyl)-3-phosphoshikimate. Phosphoenolpyruvate + Shikimate 3-phosphate <=> Orthophosphate + 5-O-(1-Carboxyvinyl)-3-phosphoshikimate (R03460, EC 2.5.1.19). Catalysed by 3-phosphoshikimate 1-carboxyvinyltransferase: NI25_13105, NI25_24450.
Step 7: 5-O-(1-Carboxyvinyl)-3-phosphoshikimate => Chorismate. 5-O-(1-Carboxyvinyl)-3-phosphoshikimate <=> Chorismate + Orthophosphate (R01714, EC 4.2.3.5). Catalysed by chorismate synthase: NI25_24460, NI25_31730.

## Tryptophan biosynthesis, chorismate => tryptophan (module M00023, partly present)
Step 1: Chorismate => Anthranilate. Chorismate + Ammonia <=> Anthranilate + Pyruvate + H2O (R00985, EC 4.1.3.27). Catalysed by anthranilate synthase component I: NI25_28955. Alternatively: Chorismate + L-Glutamine <=> Anthranilate + Pyruvate + L-Glutamate (R00986, EC 4.1.3.27). Catalysed by anthranilate synthase component I: NI25_28955.
Step 2: Anthranilate => N-(5-Phospho-D-ribosyl)anthranilate. N-(5-Phospho-D-ribosyl)anthranilate + Diphosphate <=> Anthranilate + 5-Phospho-alpha-D-ribose 1-diphosphate (R01073, EC 2.4.2.18). Catalysed by anthranilate phosphoribosyltransferase: NI25_28440.
Step 3: N-(5-Phospho-D-ribosyl)anthranilate <=> 1-(2-Carboxyphenylamino)-1-deoxy-D-ribulose 5-phosphate (R03509, EC 5.3.1.24). Catalysed by phosphoribosyl isomerase A: NI25_28925.
Step 4: 1-(2-Carboxyphenylamino)-1-deoxy-D-ribulose 5-phosphate => Indoleglycerol phosphate. 1-(2-Carboxyphenylamino)-1-deoxy-D-ribulose 5-phosphate <=> Indoleglycerol phosphate + CO2 + H2O (R03508, EC 4.1.1.48). Catalysed by indole-3-glycerol phosphate synthase: NI25_28975.
Step 5: Indoleglycerol phosphate => L-Tryptophan. L-Serine + Indoleglycerol phosphate <=> L-Tryptophan + D-Glyceraldehyde 3-phosphate + H2O (R02722, EC 4.2.1.20). Catalysed by tryptophan synthase alpha chain: NI25_28985; tryptophan synthase beta chain: NI25_28980.

## Phenylalanine biosynthesis, chorismate => phenylpyruvate => phenylalanine (module M00024, partly present)
Step 1: Chorismate <=> Prephenate (R01715, EC 5.4.99.5). Catalysed by chorismate mutase: NI25_29070; chorismate mutase: NI25_15005; chorismate mutase: NI25_30410.
Step 2: Prephenate => Phenylpyruvate. Prephenate <=> Phenylpyruvate + H2O + CO2 (R01373, EC 4.2.1.51). Catalysed by prephenate dehydratase: NI25_19565.
Step 3: Phenylpyruvate => L-Phenylalanine. L-Phenylalanine + 2-Oxoglutarate <=> Phenylpyruvate + L-Glutamate (R00694, EC 2.6.1.1, 2.6.1.9). Catalysed by aspartate aminotransferase: NI25_15810; histidinol-phosphate aminotransferase: NI25_19475, NI25_26855, NI25_28905, NI25_29915.

## Tyrosine biosynthesis, chorismate => HPP => tyrosine (module M00025, partly present)
Step 1: Chorismate => Prephenate. Reaction R01715 (NI25_29070, NI25_15005, NI25_30410), as in step 1 of module M00024.
Step 2: Prephenate => 3-(4-Hydroxyphenyl)pyruvate. Prephenate + NAD+ <=> 3-(4-Hydroxyphenyl)pyruvate + CO2 + NADH + H+ (R01728, EC 1.3.1.12). Catalysed by prephenate dehydrogenase: NI25_30415.
Step 3: 3-(4-Hydroxyphenyl)pyruvate => L-Tyrosine. L-Tyrosine + 2-Oxoglutarate <=> 3-(4-Hydroxyphenyl)pyruvate + L-Glutamate (R00734, EC 2.6.1.1, 2.6.1.9). Catalysed by aspartate aminotransferase: NI25_15810; histidinol-phosphate aminotransferase: NI25_19475, NI25_26855, NI25_28905, NI25_29915.

## Isoleucine biosynthesis, pyruvate => 2-oxobutanoate (module M00535, partly present)
Step 1: Pyruvate => (R)-2-Methylmalate. Reaction R07399. No gene is listed for this step.
Step 2: (R)-2-Methylmalate => 2-Methylmaleate. (R)-2-Methylmalate <=> 2-Methylmaleate + H2O (R03896, EC 4.2.1.35). Catalysed by 3-isopropylmalate/(R)-2-methylmalate dehydratase large subunit: NI25_11430; 3-isopropylmalate/(R)-2-methylmalate dehydratase small subunit: NI25_11425.
Step 3: 2-Methylmaleate => D-erythro-3-Methylmalate. 2-Methylmaleate + H2O <=> D-erythro-3-Methylmalate (R03898, EC 4.2.1.35). Catalysed by 3-isopropylmalate/(R)-2-methylmalate dehydratase large subunit: NI25_11430; 3-isopropylmalate/(R)-2-methylmalate dehydratase small subunit: NI25_11425.
Step 4: D-erythro-3-Methylmalate => 2-Oxobutanoate. 2-Oxobutanoate + CO2 + NADH + H+ <=> D-erythro-3-Methylmalate + NAD+ (R00994, EC 1.1.1.85). Catalysed by 3-isopropylmalate dehydrogenase: NI25_11610.

## Formaldehyde assimilation, ribulose monophosphate pathway (module M00345, partly present)
Step 1: D-Ribulose 5-phosphate + Formaldehyde <=> D-arabino-Hex-3-ulose 6-phosphate. Reaction R05338. No gene is listed for this step.
Step 2: D-arabino-Hex-3-ulose 6-phosphate <=> D-Fructose 6-phosphate. Reaction R05339. No gene is listed for this step.
Step 3: D-Fructose 6-phosphate <=> D-Fructose 1,6-bisphosphate. ATP + D-Fructose 6-phosphate <=> ADP + D-Fructose 1,6-bisphosphate (R00756, EC 2.7.1.11). Catalysed by ATP-dependent phosphofructokinase / diphosphate-dependent phosphofructokinase: NI25_12125, NI25_28580, NI25_33180.
Step 4: D-Fructose 1,6-bisphosphate <=> D-Glyceraldehyde 3-phosphate. D-Fructose 1,6-bisphosphate <=> Glycerone phosphate + D-Glyceraldehyde 3-phosphate (R01068, EC 4.1.2.13). Catalysed by fructose-bisphosphate aldolase, class II: NI25_17915, NI25_33965.

## Further reactions
* L-Threonine => 2-Oxobutanoate. L-Threonine <=> 2-Oxobutanoate + Ammonia (R00996, EC 4.3.1.19). Catalysed by threonine dehydratase: NI25_14105, NI25_34795.
* L-Methionine => S-Adenosyl-L-methionine. Orthophosphate + Diphosphate + S-Adenosyl-L-methionine <=> ATP + L-Methionine + H2O (R00177, EC 2.5.1.6). Catalysed by S-adenosylmethionine synthetase: NI25_31830.
* L-Arogenate => L-Phenylalanine. L-Arogenate <=> L-Phenylalanine + H2O + CO2 (R00691, EC 4.2.1.51). Catalysed by prephenate dehydratase: NI25_19565.
* O-Acetyl-L-serine + Hydrogen sulfide => L-Cysteine. O-Acetyl-L-serine + Hydrogen sulfide <=> L-Cysteine + Acetate (R00897, EC 2.5.1.47). Catalysed by cysteine synthase: NI25_34035.
* D-Ribose 5-phosphate => 5-Phospho-alpha-D-ribose 1-diphosphate. ATP + D-Ribose 5-phosphate <=> AMP + 5-Phospho-alpha-D-ribose 1-diphosphate (R01049, EC 2.7.6.1). Catalysed by ribose-phosphate pyrophosphokinase: NI25_02565, NI25_23175.
* L-Aspartate 4-semialdehyde => L-2,4-Diaminobutanoate. L-Glutamate + L-Aspartate 4-semialdehyde <=> 2-Oxoglutarate + L-2,4-Diaminobutanoate (R06977, EC 2.6.1.76). Catalysed by diaminobutyrate-2-oxoglutarate transaminase: NI25_10225, NI25_29885.
* Pyruvate => Oxaloacetate. ATP + Pyruvate + HCO3- <=> ADP + Orthophosphate + Oxaloacetate (R00344, EC 6.4.1.1). Catalysed by pyruvate carboxylase: NI25_01285.
* 3-Methyl-2-oxobutanoic acid => alpha-Isopropylmalate. alpha-Isopropylmalate + CoA <=> Acetyl-CoA + 3-Methyl-2-oxobutanoic acid + H2O (R01213, EC 2.3.3.13). Catalysed by 2-isopropylmalate synthase: NI25_11575, NI25_26395.
* alpha-Isopropylmalate => (2R,3S)-3-Isopropylmalate. (2R,3S)-3-Isopropylmalate <=> alpha-Isopropylmalate (R10170, EC 4.2.1.33). Catalysed by 3-isopropylmalate/(R)-2-methylmalate dehydratase large subunit: NI25_11430; 3-isopropylmalate/(R)-2-methylmalate dehydratase small subunit: NI25_11425.
* (2R,3S)-3-Isopropylmalate => 4-Methyl-2-oxopentanoate. (2R,3S)-3-Isopropylmalate + NAD+ <=> 4-Methyl-2-oxopentanoate + CO2 + NADH + H+ (R10052, EC 1.1.1.85). Catalysed by 3-isopropylmalate dehydrogenase: NI25_11610.
* L-Aspartate <=> Oxaloacetate. L-Aspartate + 2-Oxoglutarate <=> Oxaloacetate + L-Glutamate (R00355, EC 2.6.1.1). Catalysed by aspartate aminotransferase: NI25_15810.
* L-Aspartate => L-Asparagine. ATP + L-Aspartate + L-Glutamine + H2O <=> AMP + Diphosphate + L-Asparagine + L-Glutamate (R00578, EC 6.3.5.4). Catalysed by asparagine synthase (glutamine-hydrolysing): NI25_00660, NI25_04330, NI25_20570.
* L-Glutamate => L-Glutamine. ATP + L-Glutamate + Ammonia <=> ADP + Orthophosphate + L-Glutamine (R00253, EC 6.3.1.2). Catalysed by glutamine synthetase: NI25_04400, NI25_27960, NI25_28120, NI25_28185, NI25_31125.
* L-Glutamine => L-Glutamate. 2 L-Glutamate + NADP+ <=> L-Glutamine + 2-Oxoglutarate + NADPH + H+ (R00114, EC 1.4.1.13). Catalysed by glutamate synthase (NADPH) large chain: NI25_29035; glutamate synthase (NADPH) small chain: gltD (NI25_29040).
* L-Threonine <=> Glycine. L-Threonine <=> Glycine + Acetaldehyde (R00751, EC 4.1.2.48). Catalysed by threonine aldolase: NI25_33750.
* Glycine <=> L-Serine. 5,10-Methylenetetrahydrofolate + Glycine + H2O <=> Tetrahydrofolate + L-Serine (R00945, EC 2.1.2.1). Catalysed by glycine hydroxymethyltransferase: NI25_11880, NI25_12415, NI25_14760.
* L-Serine => Pyruvate. L-Serine <=> Pyruvate + Ammonia (R00220, EC 4.3.1.17, 4.3.1.19). Catalysed by L-serine dehydratase: NI25_11885; threonine dehydratase: NI25_14105, NI25_34795.
* 2-Oxoglutarate <=> L-Glutamate. L-Alanine + 2-Oxoglutarate <=> Pyruvate + L-Glutamate (R00258, EC 2.6.1.2). Catalysed by alanine-synthesizing transaminase: NI25_08255, NI25_14015.
* (S)-1-Pyrroline-5-carboxylate => L-Proline. L-Proline + NAD+ <=> (S)-1-Pyrroline-5-carboxylate + NADH + H+ (R01248, EC 1.5.1.2). Catalysed by pyrroline-5-carboxylate reductase: NI25_16835.
* O-Phospho-L-serine => L-Cysteine. O-Phospho-L-serine + Hydrogen sulfide <=> L-Cysteine + Orthophosphate (R07274, EC 2.5.1.47). Catalysed by cysteine synthase: NI25_34035.
* L-Phenylalanine => L-Tyrosine. Tetrahydrobiopterin + L-Phenylalanine + Oxygen <=> Dihydrobiopterin + L-Tyrosine + H2O (R01795, EC 1.14.16.1). Catalysed by phenylalanine-4-hydroxylase: NI25_00525.
* L-Histidinol => L-Histidine. L-Histidinol + 2 NAD+ + H2O <=> L-Histidine + 2 NADH + 2 H+ (R01158, EC 1.1.1.23). Catalysed by histidinol dehydrogenase: NI25_28900.
* L-Leucine <=> 4-Methyl-2-oxopentanoate. L-Leucine + 2-Oxoglutarate <=> 4-Methyl-2-oxopentanoate + L-Glutamate (R01090, EC 2.6.1.42). Catalysed by branched-chain amino acid aminotransferase: NI25_11605, NI25_31465.

## Modules complete in this genome
* Valine/isoleucine biosynthesis, pyruvate => valine / 2-oxobutanoate => isoleucine (M00019)
* Serine biosynthesis, glycerate-3P => serine (M00020)
* Histidine biosynthesis, PRPP => histidine (M00026)
* Ornithine biosynthesis, glutamate => ornithine (M00028)
* Ectoine biosynthesis, aspartate => ectoine (M00033)
* Cysteine biosynthesis, homocysteine + serine => cysteine (M00338)
* Citrate cycle, first carbon oxidation, oxaloacetate => 2-oxoglutarate (M00010)
* Glycolysis, core module involving three-carbon compounds (M00002)
* PRPP biosynthesis, ribose-5P => PRPP (M00005)
* Pentose phosphate pathway, non-oxidative phase, fructose-6P => ribose-5P (M00007)
* Proline biosynthesis, glutamate => proline (M00015)
* Lysine biosynthesis, succinyl-DAP pathway, aspartate => lysine (M00016)
* Threonine biosynthesis, aspartate => homoserine => threonine (M00018)
* Isoleucine biosynthesis, threonine => 2-oxobutanoate => isoleucine (M00570)
* Leucine biosynthesis, 2-oxoisovalerate => 2-oxoisocaproate (M00432)
* Arginine biosynthesis, ornithine => arginine (M00844)
